Amino sugar and nucleotide sugar metabolism in Arabidopsis thaliana
Subsystem of ArabidopsisJuvenileLeafModel (emilpaulitz/PCM), a genome-scale metabolic model of Arabidopsis thaliana. It holds 25 reactions and 19 genes.

reaction | equation | compartment | EC | gene rule | PMID
rxn680_m: ATP:D-glucosamine 6-phosphotransferase | D-Glucosamine + ATP → ADP + D-glucosamine-6-phosphate | mitochondrion | 2.7.1.1 | HXK3 or HXK2 or HXK1 or HKL3 | -
rxn323_m: Glucosamine-phosphate N-acetyltransferase | D-glucosamine-6-phosphate + acetyl-CoA ⇌ N-acetyl-D-glucosamine-6-phosphate + coenzyme A | mitochondrion | 2.3.1.4 | GNA1 | -
rxn986_m: N-Acetyl-D-glucosamine 1-phosphate 1,6-phosphomutase | N-acetyl-D-glucosamine-6-phosphate ⇌ N-Acetyl-alpha-D-glucosamine 1-phosphate | mitochondrion | 5.4.2.3 | DRT101 | -
rxn872_m: Acetyl-CoA:D-glucosamine-1-phosphate N-acetyltransferase | D-glucosamine 1-phosphate + acetyl-CoA ⇌ coenzyme A + N-Acetyl-alpha-D-glucosamine 1-phosphate | mitochondrion | 2.3.1.157 | - | -
rxn121_m: Phosphoglucosamine mutase | D-glucosamine-6-phosphate → D-glucosamine 1-phosphate | mitochondrion | 5.4.2.10 | - | -
rxn680_p: ATP:D-glucosamine 6-phosphotransferase | ATP + D-Glucosamine → D-glucosamine-6-phosphate + ADP | plastid | 2.7.1.1 | HXK3 or HXK2 or HXK1 or HKL3 | -
rxn121_p: Phosphoglucosamine mutase | D-glucosamine-6-phosphate → D-glucosamine 1-phosphate | plastid | 5.4.2.10 | - | -
rxn872_p: Acetyl-CoA:D-glucosamine-1-phosphate N-acetyltransferase | acetyl-CoA + D-glucosamine 1-phosphate ⇌ coenzyme A + N-Acetyl-alpha-D-glucosamine 1-phosphate | plastid | 2.3.1.157 | - | -
rxn424_c: L-arabinokinase | L-arabinose + ATP → beta-L-arabinose 1-phosphate + ADP | cytoplasm | 2.7.1.46 | AT3G42850 or ARA1 | -
rxn1254_c: UTP:beta-L-arabinose-1-phosphate uridylyltransferase | UTP + beta-L-arabinose 1-phosphate ⇌ diphosphate + UDP-L-arabinose | cytoplasm | 2.7.7.37 | USP | -
rxn1124_g: UTP:1-Phospho-alpha-D-galacturonate uridylyltransferase | diphosphate + UDP-D-galacturonate ⇌ UTP + alpha-D-galacturonate 1-phosphate | Golgi_appratus | - | - | -
rxn1124_m: UTP:1-Phospho-alpha-D-galacturonate uridylyltransferase | UDP-D-galacturonate + diphosphate ⇌ alpha-D-galacturonate 1-phosphate + UTP | mitochondrion | - | - | -
rxn1124_p: UTP:1-Phospho-alpha-D-galacturonate uridylyltransferase | UDP-D-galacturonate + diphosphate ⇌ UTP + alpha-D-galacturonate 1-phosphate | plastid | - | - | -
rxn1124_v: UTP:1-Phospho-alpha-D-galacturonate uridylyltransferase | diphosphate + UDP-D-galacturonate ⇌ UTP + alpha-D-galacturonate 1-phosphate | vacuole | - | - | -
rxn1590_g: UDP-arabinose 4-epimerase | UDP-L-arabinose ⇌ UDP-D-xylose | Golgi_appratus | 5.1.3.5 | MEE25 or AT4G20460 or MUR4 | -
rxn572_c: UTP:N-acetyl-alpha-D-glucosamine-1-phosphate uridylyltransferase | N-Acetyl-alpha-D-glucosamine 1-phosphate + UTP → UDP-N-acetyl-D-glucosamine + diphosphate | cytoplasm | 2.7.7.23 | GlcNAc1pUT1 | -
rxn573_c: UDP-N-acetyl-D-glucosamine:NAD+ 6-oxidoreductase | UDP-N-acetyl-D-glucosamine + H2O + 2 NAD+ ⇌ UDP-N-acetyl-2-amino-2-deoxy-D-glucuronate + 2 NADH + 2 H+ | cytoplasm | 1.1.1.136 | - | -
rxn1013_c: UDP-N-acetyl-D-glucosaminuronate 4-epimerase | UDP-N-acetyl-2-amino-2-deoxy-D-glucuronate ⇌ UDP-N-acetyl-D-galactosaminuronic acid | cytoplasm | 5.1.3.- | - | -
rxn910_c: - | H2O + 2 NAD+ + UDP-N-acetyl-D-galactosamine ⇌ 2 NADH + 2 H+ + UDP-N-acetyl-D-galactosaminuronic acid | cytoplasm | 1.1.1.- | - | -
rxn1594_c: UDP-N-acetylglucosamine 4-epimerase | UDP-N-acetyl-D-glucosamine → UDP-N-acetyl-D-galactosamine | cytoplasm | 5.1.3.7 | UGE1 or UGE3 or UGE5 or UGE2 | -
rxn233_r: Cytochrome-b5 reductase | NADH + 2 ferricytochrome b5 → 2 ferrocytochrome b5 + NAD+ + H+ | endoplasmic_reticulum | 1.6.2.2 | CBR or AT5G20080 | -
rxn307_g: Galacturonokinase | ATP + galacturonate → alpha-D-galacturonate 1-phosphate + ADP | Golgi_appratus | 2.7.1.44 | - | -
rxn307_v: Galacturonokinase | galacturonate + ATP → alpha-D-galacturonate 1-phosphate + ADP | vacuole | 2.7.1.44 | - | -
rxn307_m: Galacturonokinase | galacturonate + ATP → ADP + alpha-D-galacturonate 1-phosphate | mitochondrion | 2.7.1.44 | - | -
rxn307_p: Galacturonokinase | galacturonate + ATP → alpha-D-galacturonate 1-phosphate + ADP | plastid | 2.7.1.44 | - | -